glutaminyl-tRNAgln biosynthesis via transamidation in an organism or community that the file does not name
Subsystem of GCA_001077535.2 (dienerlab/2026_strain_course), a genome-scale metabolic model of an organism or community that the file does not name. It holds 5 reactions and 2 genes.

1. L-Glutamine amidohydrolase, EC 3.5.1.38, 3.5.1.1
   H2O + L-Glutamine -> NH3 + L-Glutamate  (cytosol)
   Genes: CP011968_1_1492
   KEGG R00256; MetaNetX MNXR100030

2. L-Glutamate:tRNA(Glu) ligase (AMP-forming), EC 6.1.1.17
   ATP + L-Glutamate + tRNA-Glu -> PPi + H+ + AMP + L-Glutamyl-tRNA-Glu  (cytosol)
   Genes: CP011968_1_54
   KEGG R05578; MetaNetX MNXR100295

3. L-Asparagine amidohydrolase, EC 3.5.1.38, 3.5.1.1
   H2O + L-Asparagine -> NH3 + L-Aspartate  (cytosol)
   Genes: CP011968_1_1492
   KEGG R00485; MetaNetX MNXR96056

4. L-Aspartate ammonia-lyase, EC 3.5.1.38, 3.5.1.1
   L-Aspartate -> NH3 + Fumarate  (cytosol)
   Genes: CP011968_1_1492
   KEGG R00490; MetaNetX MNXR96099

5. D-Glutamine amidohydrolase, EC 3.5.1.38, 3.5.1.1
   H2O + D-Glutamine -> NH3 + D-Glutamate  (cytosol)
   Genes: CP011968_1_1492
   KEGG R01579; MetaNetX MNXR107063